Glycolysis / Gluconeogenesis in an organism or community that the file does not name
Subsystem of SRR9274829.asm1 (Gibbons-Lab/2021_microbiome_course_data), a genome-scale metabolic model of an organism or community that the file does not name. It holds 23 reactions and 26 genes.
The model file names no subsystems; reactions are grouped by the subsystem or pathway that their identifiers have in BiGG, VMH, KEGG or MetaCyc, so a group may be only a fragment of its pathway.

reaction | equation | compartment | EC | gene rule | PMID
Alcohol dehydrogenase (ethanol, NADP) | Ethanol + NADP+ <-> Acetaldehyde + H+ + NADPH | cytosol | 1.1.1.1, 1.1.1.184, 1.1.1.2, 1.1.1.21, 1.1.1.71 | k141_0_4 or k141_12_1 or k141_22_7 | -
Enolase | D-Glycerate 2-phosphate <-> H2O + Phosphoenolpyruvate | cytosol | 4.2.1.11 | k141_27_59 | -
Pyruvate kinase | ADP + H+ + Phosphoenolpyruvate -> ATP + Pyruvate | cytosol | 2.7.1.40 | k141_27_93 | -
L-lactate dehydrogenase | L-Lactate + NAD+ <-> H+ + NADH + Pyruvate | cytosol | 1.1.1.27 | k141_40_99 or k141_44_32 or (k141_40_99 and k141_44_32) | -
Pyruvate dehydrogenase | CoA + NAD+ + Pyruvate -> Acetyl-CoA + CO2 + NADH | cytosol | 1.2.1.51, 1.2.4.1, 1.8.1.4, 2.3.1.12 | k141_27_8 or k141_33_98 | -
Fructose-bisphosphate aldolase | D-Fructose 1,6-bisphosphate <-> Dihydroxyacetone phosphate + Glyceraldehyde 3-phosphate | cytosol | 4.1.2.13 | k141_5_14 | -
Triose-phosphate isomerase | Dihydroxyacetone phosphate <-> Glyceraldehyde 3-phosphate | cytosol | 5.3.1.1 | k141_40_96 or k141_40_97 | -
Glyceraldehyde-3-phosphate dehydrogenase | Glyceraldehyde 3-phosphate + NAD+ + Phosphate <-> 3-Phospho-D-glyceroyl phosphate + H+ + NADH | cytosol | 1.2.1.12, 1.2.1.59 | k141_15_39 | -
Glyceraldehyde-3-phosphate dehydrogenase (NAD(P)+) (phosphorylating) | 3-Phospho-D-glyceroyl phosphate + H+ + NADPH -> Glyceraldehyde 3-phosphate + NADP+ + Phosphate | cytosol | 1.2.1.13, 1.2.1.59 | k141_15_39 | -
Phosphoglycerate kinase | 3-Phospho-D-glycerate + ATP <-> 3-Phospho-D-glyceroyl phosphate + ADP | cytosol | 2.7.2.3 | k141_40_96 | -
Fructose-bisphosphatase | D-Fructose 1,6-bisphosphate + H2O -> D-Fructose 6-phosphate + Phosphate | cytosol | 3.1.3.11 | k141_13_24 or k141_19_31 | -
Glucose 6 phosphate isomerase | Beta D glucose 6 phosphate <-> D-Fructose 6-phosphate | cytosol | 5.3.1.9 | k141_31_8 | -
Glucose-6-phosphate isomerase | D-Glucose 6-phosphate <-> D-Fructose 6-phosphate | cytosol | 5.3.1.9 | k141_31_8 | -
Glucose-6-phosphateisomerase,glycosome | Alpha-D-glucose 6 phosphate <-> D-Fructose 6-phosphate | cytosol | - | k141_31_8 | -
Glucose-1-phosphatase | D-Glucose 1-phosphate + H2O -> D-Glucose + Phosphate | cytosol | 3.1.3.10 | k141_13_24 or k141_27_42 | -
Hexokinase (D-glucose:ATP) | ATP + D-Glucose -> ADP + D-Glucose 6-phosphate + H+ | cytosol | 2.7.1.1, 2.7.1.2 | k141_33_35 or k141_47_81 | -
Glucose-6-phosphate phosphatase | D-Glucose 6-phosphate + H2O -> D-Glucose + Phosphate | cytosol | 3.1.3.58, 3.1.3.9 | k141_27_42 or k141_40_100 or k141_47_81 | -
Glycine-cleavage complex | Dihydrolipolprotein H2S2X + NAD+ -> H+ + Lipoylprotein S2X + NADH | cytosol | 1.8.1.4 | k141_27_8 or k141_33_98 or (k141_16_22 and k141_33_98) | -
Glucose-1-phosphate adenylyltransferase | ATP + D-Glucose 1-phosphate + H+ -> ADPglucose + Diphosphate | cytosol | 2.7.7.27 | k141_27_233 | -
Glucokinase/hexokinase (glc-A) | ATP + Alpha D-glucose -> ADP + Alpha-D-glucose 6 phosphate + H+ | cytosol | - | k141_33_35 | -
Phosphoglycerate mutase | D-Glycerate 2-phosphate <-> 3-Phospho-D-glycerate | cytosol | 5.4.2.1, 5.4.2.11, 5.4.2.12 | k141_27_213 or k141_33_71 | -
1,4-alpha-glucan branching enzyme (glycogen -> bglycogen) | Glycogen C6H10O5 -> Branching glycogen | cytosol | 2.4.1.18 | k141_27_82 | -
Glycogen debranching enzyme (bglycogen -> glycogen) | Branching glycogen -> Glycogen C6H10O5 | cytosol | 2.4.1.18 | k141_27_99 | -